A KEGG organism pathway
Organism: Klebsiella michiganensis M1 (Prokaryotes > Bacteria > Enterobacteria > Klebsiella)
Derived from the reference map by orthology, which does not show that the pathway is active here.

Genes:
  HR38_01570: membrane protein [K12340]
  HR38_12310: general secretion pathway protein GspD [K02453]
  HR38_10040: general secretion pathway protein GspD [K02453]
  HR38_12275: type II secretion protein etpO [K02465]
  HR38_10060: pullulanase [K02465]
  HR38_12305: hypothetical protein [K02452]
  HR38_10045: pullulanase [K02452]
  HR38_12320: type II secretion protein F [K02455]
  HR38_10030: type II secretion protein F [K02455]
  HR38_12325: general secretion pathway protein GspG [K02456]
  HR38_10025: general secretion pathway protein GspG [K02456]
  HR38_12330: general secretion pathway protein GspH [K02457]
  HR38_10020: pullulanase [K02457]
  HR38_12335: general secretion pathway protein GspI [K02458]
  HR38_10015: general secretion pathway protein GspI [K02458]
  HR38_12340: general secretion pathway protein GspJ [K02459]
  HR38_10010: general secretion pathway protein GspJ [K02459]
  HR38_12345: pullulanase [K02460]
  HR38_10005: pullulanase [K02460]
  HR38_12350: general secretion pathway protein GspL [K02461]
  HR38_10000: general secretion pathway protein GspL [K02461]
  HR38_12355: general secretion pathway protein GspM [K02462]
  HR38_09995: general secretion pathway protein GspM [K02462]
  HR38_12315: general secretion pathway protein GspE [K02454; EC 7.4.2.8]
  HR38_10035: general secretion pathway protein GspE [K02454; EC 7.4.2.8]
  HR38_12365: prepilin peptidase [K02464; EC 3.4.23.43, 2.1.1.-]
  secD (HR38_11290): preprotein translocase subunit SecD [K03072]
  HR38_11295: preprotein translocase subunit SecF [K03074]
  secE (HR38_06530): preprotein translocase subunit SecE [K03073]
  secG (HR38_02235): preprotein translocase subunit SecG [K03075]
  secY (HR38_02845): preprotein translocase subunit SecY [K03076]
  yajC (HR38_11285): preprotein translocase subunit YajC [K03210]
  HR38_05085: membrane protein insertase [K03217]
  secA (HR38_09695): preprotein translocase subunit SecA [K03070; EC 7.4.2.8]
  HR38_09690: SecA regulator SecM [K13301]
  HR38_03470: cell division protein FtsY [K03110]
  HR38_04305: preprotein translocase subunit SecB [K03071]
  HR38_25880: signal recognition particle [K03106; EC 3.6.5.4]
  HR38_06395: preprotein translocase subunit TatA [K03116]
  HR38_06400: preprotein translocase [K03117]
  HR38_06405: twin-arginine protein translocation system subunit TatC [K03118]
  tatE (HR38_12930): preprotein translocase subunit SecE [K03425]
  HR38_20800: type IV secretion protein Rhs [K11904]
  HR38_07935: type IV secretion protein Rhs [K11904]
  HR38_17175: type IV secretion protein Rhs [K11904]
  HR38_24140: type IV secretion protein Rhs [K11904]
  HR38_07930: hypothetical protein [K11903]
  HR38_17165: Hcp family T6SS protein CtsH1 [K11903]
  HR38_24160: Hcp family T6SS protein CtsH1 [K11903]
  HR38_19170: Hcp1 family type VI secretion system effector [K11903]
  HR38_20715: type VI secretion protein [K11906]
  HR38_17210: type VI secretion protein [K11906]
  HR38_24085: type VI secretion protein [K11906]
  HR38_20740: type VI secretion protein VasK [K11891]
  HR38_17195: type VI secretion protein VasK [K11891]
  HR38_24115: type VI secretion protein VasK [K11891]
  HR38_20820: membrane protein [K11892]
  HR38_17155: membrane protein [K11892]
  HR38_24170: type VI secretion system protein ImpK [K11892]
  HR38_17170: ATPase [K11907]

The pathway described above: Bacterial secretion system - Klebsiella michiganensis M1
KEGG pathway kom03070
Class: Environmental Information Processing > Membrane transport

Gram-negative bacteria secrete a wide range of proteins whose functions include biogenesis of organelles, such as pilli and flagella, nutrient acquisition, virulence, and efflux of drugs and other toxins. Six distinct secretion systems have been shown to mediate protein export through the inner and outer membranes of Gram-negative bacteria. These pathways are highly conserved throughout the Gram-negative bacterial species. In Gram-positive bacteria, secreted proteins are commonly translocated across the single membrane by the Sec pathway or the two-arginine (Tat) pathway.
